Purine metabolism in Enterococcus faecium DO
Subsystem of KBase model GCF_000174395.2, a genome-scale metabolic model of Enterococcus faecium DO. It holds 47 reactions and 40 genes.
The model file names no subsystems; reactions are grouped by the subsystem or pathway that their identifiers have in BiGG, VMH, KEGG or MetaCyc, so a group may be only a fragment of its pathway.

1. inosine:phosphate alpha-D-ribosyltransferase (rxn01358_c0), EC 2.4.2.1, 2.4.2.15
   Phosphate + Inosine ⇌ HYXN + Ribose 1-phosphate  (cytosol)
   Genes: HMPREF0351_10046 and HMPREF0351_10047

2. IMP:diphosphate phospho-D-ribosyltransferase (rxn00836_c0), EC 2.4.2.8
   PRPP + HYXN → PPi + H+ + IMP  (cytosol)
   Genes: HMPREF0351_12546

3. IMP:L-aspartate ligase (GDP-forming) (rxn00838_c0), EC 6.3.4.4
   GTP + L-Aspartate + IMP → Phosphate + GDP + 2 H+ + Adenylosuccinate  (cytosol)
   Genes: HMPREF0351_10013

4. N6-(1,2-dicarboxyethyl)AMP AMP-lyase (fumarate-forming) (rxn00800_c0), EC 4.3.2.2
   Adenylosuccinate ⇌ AMP + Fumarate  (cytosol)
   Genes: HMPREF0351_11204

5. 1-(5'-Phosphoribosyl)-5-amino-4-(N-succinocarboxamide)-imidazole AMP-lyase (rxn03136_c0), EC 4.3.2.2
   SAICAR ⇌ H+ + Fumarate + AICAR  (cytosol)
   Genes: HMPREF0351_11204

6. 10-Formyltetrahydrofolate:5'-phosphoribosyl-5-amino-4-imidazolecarboxamide formyltransferase (rxn03137_c0), EC 2.1.2.3
   10-Formyltetrahydrofolate + AICAR ⇌ Tetrahydrofolate + FAICAR  (cytosol)
   Genes: HMPREF0351_11213

7. 10-Formyltetrahydrofolate:5'-phosphoribosylglycinamide formyltransferase (rxn03004_c0), EC 2.1.2.2
   10-Formyltetrahydrofolate + GAR ⇌ H+ + Tetrahydrofolate + N-Formyl-GAR  (cytosol)
   Genes: HMPREF0351_11212

8. 5'-Phosphoribosylformylglycinamide:L-glutamine amido-ligase (ADP-forming) (rxn03084_c0), EC 6.3.5.3
   H2O + ATP + L-Glutamine + N-Formyl-GAR → ADP + Phosphate + L-Glutamate + H+ + 5'-Phosphoribosylformylglycinamidine  (cytosol)
   Genes: HMPREF0351_11207 and HMPREF0351_11209 and HMPREF0351_11208

9. 2-(Formamido)-N1-(5-phosphoribosyl)acetamidine cyclo-ligase (ADP-forming) (rxn02937_c0), EC 6.3.3.1
   ATP + 5'-Phosphoribosylformylglycinamidine ⇌ ADP + Phosphate + H+ + AIR  (cytosol)
   Genes: HMPREF0351_11211

10. IMP 1,2-hydrolase (decyclizing) (rxn00832_c0), EC 2.1.2.3, 3.5.4.10
   H2O + IMP ⇌ FAICAR  (cytosol)
   Genes: HMPREF0351_11213

11. IMP:NAD+ oxidoreductase (rxn00834_c0), EC 1.1.1.205
   H2O + NAD + IMP ⇌ NADH + H+ + XMP  (cytosol)
   Genes: HMPREF0351_12690

12. Xanthosine-5'-phosphate:L-glutamine amido-ligase (AMP-forming) (rxn00917_c0), EC 6.3.5.2
   H2O + ATP + L-Glutamine + XMP → PPi + AMP + L-Glutamate + 3 H+ + GMP  (cytosol)
   Genes: HMPREF0351_10034 and HMPREF0351_12986

13. inosine-5'-phosphate:NADP+ oxidoreductase (aminating) (rxn00837_c0), EC 1.6.6.8, 1.7.1.7
   NADPH + 2 H+ + GMP → NADP + NH3 + IMP  (cytosol)
   Genes: HMPREF0351_11223

14. ATP:GMP phosphotransferase (rxn00239_c0), EC 2.7.4.8
   ATP + H+ + GMP ⇌ ADP + GDP  (cytosol)
   Genes: HMPREF0351_11424 and HMPREF0351_12572

15. Deoxyinosine:orthophosphate ribosyltransferase (rxn01985_c0), EC 2.4.2.1, 2.4.2.4
   Phosphate + Deoxyinosine ⇌ HYXN + deoxyribose-1-phosphate  (cytosol)
   Genes: HMPREF0351_10046 and HMPREF0351_10047

16. Deoxyadenosine:orthophosphate ribosyltransferase (rxn01859_c0), EC 2.4.2.1
   Phosphate + Deoxyadenosine ⇌ Adenine + deoxyribose-1-phosphate  (cytosol)
   Genes: HMPREF0351_10046 and HMPREF0351_10047

17. Adenine aminohydrolase (rxn00926_c0), EC 3.5.4.2
   H2O + H+ + Adenine → NH3 + HYXN  (cytosol)
   Genes: HMPREF0351_12460

18. AMP:diphosphate phospho-D-ribosyltransferase (rxn00139_c0), EC 2.4.2.7, 2.4.2.8
   PRPP + Adenine → PPi + AMP + H+  (cytosol)
   Genes: HMPREF0351_11307

19. Adenosine:phosphate alpha-D-ribosyltransferase (rxn01138_c0), EC 2.4.2.1
   Phosphate + Adenosine ⇌ Adenine + Ribose 1-phosphate  (cytosol)
   Genes: HMPREF0351_10047 and HMPREF0351_10046

20. guanosine:phosphate alpha-D-ribosyltransferase (rxn01548_c0), EC 2.4.2.1, 2.4.2.15
   Phosphate + Guanosine ⇌ Guanine + Ribose 1-phosphate  (cytosol)
   Genes: HMPREF0351_10046 and HMPREF0351_10047

21. GMP:diphosphate 5-phospho-alpha-D-ribosyltransferase (rxn00915_c0), EC 2.4.2.22, 2.4.2.7, 2.4.2.8
   PRPP + Guanine → PPi + H+ + GMP  (cytosol)
   Genes: HMPREF0351_12546

22. Deoxyguanosine:orthophosphate ribosyltransferase (rxn01446_c0), EC 2.4.2.1, 2.4.2.4
   Phosphate + Deoxyguanosine ⇌ Guanine + deoxyribose-1-phosphate  (cytosol)
   Genes: HMPREF0351_10047 and HMPREF0351_10046

23. Xanthosine:orthophosphate ribosyltransferase (rxn01649_c0), EC 2.4.2.-, 2.4.2.1
   Phosphate + Xanthosine ⇌ XAN + Ribose 1-phosphate  (cytosol)
   Genes: HMPREF0351_10046 and HMPREF0351_10047

24. XMP:pyrophosphate phosphoribosyltransferase (rxn01544_c0), EC 2.4.2.22, 2.4.2.8
   PRPP + XAN → PPi + H+ + XMP  (cytosol)
   Genes: HMPREF0351_12546 or HMPREF0351_11199

25. ATP:AMP phosphotransferase (rxn00097_c0), EC 2.7.4.3
   ATP + AMP + H+ ⇌ 2 ADP  (cytosol)
   Genes: HMPREF0351_10079

26. 1-(5-Phospho-D-ribosyl)-5-amino-4-imidazolecarboxylate carboxy-lyase (rxn02938_c0), EC 4.1.1.21
   H+ + 5'-Phosphoribosyl-4-carboxy-5-aminoimidazole → CO2 + AIR  (cytosol)
   Genes: (HMPREF0351_11202 and HMPREF0351_11203) or HMPREF0351_11203 or HMPREF0351_11202

27. 2'-Deoxyguanosine 5'-triphosphate:oxydized-thioredoxin 2'-oxidoreductase (rxn05234_c0), EC 1.17.4.2
   GTP + trdrd → H2O + dGTP + trdox  (cytosol)
   Genes: HMPREF0351_10747

28. dGTP triphosphohydrolase (rxn01352_c0), EC 3.1.5.1
   H2O + dGTP ⇌ Deoxyguanosine + Triphosphate  (cytosol)
   Genes: HMPREF0351_12078

29. ATP:deoxyguanosine 5'-phosphotransferase (rxn01444_c0), EC 2.7.1.113
   ATP + Deoxyguanosine ⇌ ADP + H+ + dGMP  (cytosol)
   Genes: HMPREF0351_10464 and HMPREF0351_10226 and HMPREF0351_10634

30. ATP:(d)GMP phosphotransferase (rxn01509_c0), EC 2.7.4.12, 2.7.4.8
   ATP + H+ + dGMP ⇌ ADP + dGDP  (cytosol)
   Genes: HMPREF0351_11424 and HMPREF0351_12572

31. ATP:dGDP phosphotransferase (rxn01353_c0), EC 2.7.4.6
   ATP + dGDP ⇌ ADP + dGTP  (cytosol)
   Genes: HMPREF0351_10641

32. rxn04457 (rxn04457_c0)
   5-Hydroxy-2-oxo-4-ureido-2,5-dihydro-1H-imidazole-5-carboxylate → CO2 + (R)-Allantoin  (cytosol)

33. 5-phosphoribosylamine:diphosphate phospho-alpha-D-ribosyltransferase (glutamate-amidating) (rxn00790_c0), EC 2.4.2.14
   H2O + L-Glutamine + PRPP → PPi + L-Glutamate + H+ + 5-Phosphoribosylamine  (cytosol)
   Genes: HMPREF0351_11210

34. 5-Phospho-D-ribosylamine:glycine ligase (ADP-forming) (rxn02895_c0), EC 6.3.4.13
   ATP + Glycine + 5-Phosphoribosylamine → ADP + Phosphate + H+ + GAR  (cytosol)
   Genes: HMPREF0351_11214

35. ATP:GDP phosphotransferase (rxn00237_c0), EC 2.7.4.6
   ATP + GDP ⇌ ADP + GTP  (cytosol)
   Genes: HMPREF0351_10641

36. 1-(5-Phosphoribosyl)-5-amino-4-carboxyimidazole:L-aspartate ligase (ADP-forming) (rxn03147_c0), EC 6.3.2.6
   ATP + L-Aspartate + 5'-Phosphoribosyl-4-carboxy-5-aminoimidazole → ADP + Phosphate + H+ + SAICAR  (cytosol)
   Genes: HMPREF0351_11206

37. ATP:IDP phosphotransferase (rxn00515_c0), EC 2.7.4.6
   ATP + IDP ⇌ ADP + ITP  (cytosol)
   Genes: HMPREF0351_10641

38. ADPribose ribophosphohydrolase (rxn00775_c0), EC 3.6.1.-, 3.6.1.13, 3.6.1.21
   H2O + ADPribose → AMP + 2 H+ + ribose-5-phosphate  (cytosol)
   Genes: HMPREF0351_10543

39. ATP:deoxyadenosine 5'-phosphotransferase (rxn01508_c0), EC 2.7.1.76
   ATP + Deoxyadenosine ⇌ ADP + H+ + dAMP  (cytosol)
   Genes: HMPREF0351_10464 and HMPREF0351_10226 and HMPREF0351_10634

40. ATP:dAMP phosphotransferase (rxn01127_c0), EC 2.7.4.11, 2.7.4.3
   ATP + H+ + dAMP ⇌ ADP + dADP  (cytosol)
   Genes: HMPREF0351_10079

41. ATP:dADP phosphotransferase (rxn00839_c0), EC 2.7.4.6
   ATP + dADP ⇌ ADP + dATP  (cytosol)
   Genes: HMPREF0351_10641

42. 2'-Deoxyadenosine 5'-diphosphate:oxidized-thioredoxin 2'-oxidoreductase (rxn05231_c0), EC 1.17.4.1
   ADP + trdrd → H2O + dADP + trdox  (cytosol)
   Genes: HMPREF0351_12378 and HMPREF0351_12379 and HMPREF0351_10659

43. ATP:GTP 3'-diphosphotransferase (rxn00303_c0), EC 2.7.6.5
   ATP + GTP ⇌ AMP + 2 H+ + Guanosine 5'-triphosphate,3'-diphosphate  (cytosol)
   Genes: HMPREF0351_12439 or HMPREF0351_12417

44. ATP diphosphate-lyase (cyclizing; 3',5'-cyclic-AMP-forming) (rxn00065_c0), EC 4.6.1.1
   ATP → PPi + H+ + cAMP  (cytosol)
   Genes: HMPREF0351_12418 or HMPREF0351_12418

45. 2'-Deoxyguanosine 5'-diphosphate:oxidized-thioredoxin 2'-oxidoreductase (rxn05233_c0), EC 1.17.4.1
   GDP + trdrd → H2O + dGDP + trdox  (cytosol)
   Genes: HMPREF0351_12378 and HMPREF0351_12379 and HMPREF0351_10659

46. ATP:carbamate phosphotransferase (rxn00114_c0), EC 2.7.2.2
   ATP + CO2 + NH3 ⇌ ADP + 2 H+ + Carbamoylphosphate  (cytosol)
   Genes: HMPREF0351_11692

47. 2'-Deoxyadenosine 5'-triphosphate:oxydized-thioredoxin 2'-oxidoreductase (rxn05232_c0), EC 1.17.4.2
   ATP + trdrd → H2O + dATP + trdox  (cytosol)
   Genes: HMPREF0351_10747